Geobacter sulfurreducens PCA (Dengtongchu/Genome-metabolic-model): Amino acids and related molecules
Organism: Geobacter sulfurreducens PCA
3 reactions.
The model file names no subsystems; reactions are grouped by the subsystem or pathway that their identifiers have in BiGG, VMH, KEGG or MetaCyc, so a group may be only a fragment of its pathway.

reaction | equation | compartment | EC | gene rule | PMID
L methionine R oxide reductase  trdrd | L methionine R oxide + Reduced thioredoxin → H2O + L-Methionine + Oxidized thioredoxin | cytosol | - | - | -
L methionine S oxide reductase  trdrd | L Methionine S oxide + Reduced thioredoxin → H2O + L-Methionine + Oxidized thioredoxin | cytosol | 1.8.4.13, 1.8.4.14 | - | -
Sulfinoalanine decarboxylase | L-Cysteate + H+ → CO2 + Taurine | cytosol | 4.1.1.15, 4.1.1.29 | - | -